One subsystem of PlantCoreMetabolism v2.0.0 (sshameer/Sorghum), a genome-scale metabolic model of an organism or community that the file does not name: 4 reactions.

1. F16ALDOLASE-RXN:Fructose-bisphosphate aldolase, EC 4.1.2.13
   FRUCTOSE-16-DIPHOSPHATE <-> DIHYDROXY-ACETONE-PHOSPHATE + Glyceraldehyde3-phosphate  (plastid)

2. F16ALDOLASE-RXN:Fructose-bisphosphate aldolase, EC 4.1.2.13
   FRUCTOSE-16-DIPHOSPHATE <-> Glyceraldehyde3-phosphate + DIHYDROXY-ACETONE-PHOSPHATE  (cytoplasm)

3. PHOSGLYPHOS-RXN:Phosphoglycerate kinase, EC 2.7.2.3
   0.1 H+ + 0.1 aATP + 3-Phosphoglycerate + 0.9 ATP <-> 1,3-Bisphospho-D-glycerate + 0.2 aADP + 0.8 ADP  (plastid)

4. PHOSGLYPHOS-RXN:Phosphoglycerate kinase, EC 2.7.2.3
   0.65 ATP + 0.35 aATP + 0.15 H+ + 3-Phosphoglycerate <-> 1,3-Bisphospho-D-glycerate + 0.5 ADP + 0.5 aADP  (cytoplasm)

Subsystem: glycolysisI, gluconeogenesis, glycolysisIV(plantcytosol), formaldehydeassimilationIII(dihydroxyacetonecycle), Calvin-Benson-Basshamcycle